Benzoate degradation in Lactobacillus brevis subsp gravesensis ATCC 27305
Subsystem of AGORA2 Lactobacillus brevis subsp gravesensis ATCC 27305, a genome-scale metabolic model of Lactobacillus brevis subsp gravesensis ATCC 27305, version 2.01. It holds 3 reactions and 4 genes.
Reactions are grouped by the subsystem they have in other AGORA2 strains.

- 2-Carboxy-2,5-dihydro-5-oxofuran-2-acetate + H+ -> 5-Oxo-4,5-dihydrofuran-2-acetate + CO2 in the cytoplasm. 4-carboxymuconolactone decarboxylase (EC 4.1.1.44), encoded by 525310.3.peg.1744.
- 5-Oxo-4,5-dihydrofuran-2-acetate + H2O -> 3-Oxoadipate + H+ in the cytoplasm. 3-oxoadipate enol-lactone hydrolase (EC 3.1.1.24), encoded by 525310.3.peg.459.
- cis,cis-Muconate + H+ <-> mucolactone in the cytoplasm. muconate cycloisomerase (EC 5.5.1.1), encoded by 525310.3.peg.2447 or 525310.3.peg.774.

Genes: 525310.3.peg.1744, 525310.3.peg.2447, 525310.3.peg.774, 525310.3.peg.459